One subsystem of SRR9220335.asm1 (Gibbons-Lab/2021_microbiome_course_data), a genome-scale metabolic model of an organism or community that the file does not name: 31 reactions and 35 genes.
The model file names no subsystems; reactions are grouped by the subsystem or pathway that their identifiers have in BiGG, VMH, KEGG or MetaCyc, so a group may be only a fragment of its pathway.

- 5-amino-1-(5-phospho-D-ribosyl)imidazole-4-carboxylate ⇌ 5-phosphoribosyl-5-carboxyaminoimidazole in the cytosol. Phosphoribosylaminoimidazole carboxylase (mutase rxn) (EC 5.4.99.18), encoded by k141_73_33.
- Aminoimidazole-riboside + ATP → ADP + 5-amino-1-(5-phospho-D-ribosyl)imidazole + 3 H+ in the cytosol. Aminoimidazole riboside kinase, encoded by k141_25_8.
- 5-amino-1-(5-phospho-D-ribosyl)imidazole + ATP + Bicarbonate → 5-phosphoribosyl-5-carboxyaminoimidazole + ADP + H+ + Phosphate in the cytosol. Phosphoribosylaminoimidazole carboxylase (EC 6.3.4.18), encoded by k141_73_32.
- L-Aspartate + Carbamoyl phosphate → N-Carbamoyl-L-aspartate + H+ + Phosphate in the cytosol. Aspartate carbamoyltransferase (EC 2.1.3.2), encoded by k141_61_115 or k141_99_149 or (k141_61_114 and k141_61_115).
- (S)-Dihydroorotate + H2O ⇌ N-Carbamoyl-L-aspartate + H+ in the cytosol. Dihydroorotase (EC 3.5.2.3), encoded by k141_254_100 or k141_61_115 or k141_73_22 or k141_99_38.
- ATP + L-Glutamine + H2O + UTP → ADP + CTP + L-Glutamate + 2 H+ + Phosphate in the cytosol. CTP synthase (glutamine) (EC 6.3.4.2), encoded by k141_292_85.
- (S)-Dihydroorotate + Ubiquinone-8 → Orotate + Ubiquinol-8 in the cytosol. Dihydoorotic acid dehydrogenase (quinone8), encoded by k141_130_53.
- Orotidine 5'-phosphate + Diphosphate ⇌ Orotate + 5-Phospho-alpha-D-ribose 1-diphosphate in the cytosol. Orotate phosphoribosyltransferase (EC 2.4.2.10), encoded by k141_104_111.
- L-Glutamine + H2O + 5-Phospho-alpha-D-ribose 1-diphosphate → L-Glutamate + Diphosphate + 5-Phospho-beta-D-ribosylamine in the cytosol. Glutamine phosphoribosyldiphosphate amidotransferase (EC 2.4.2.14), encoded by k141_244_38.
- ATP + Glycine + 5-Phospho-beta-D-ribosylamine ⇌ ADP + N1-(5-Phospho-D-ribosyl)glycinamide + H+ + Phosphate in the cytosol. Phosphoribosylglycinamide synthase (EC 6.3.4.13), encoded by k141_233_2.
- 10-Formyltetrahydrofolate + N1-(5-Phospho-D-ribosyl)glycinamide ⇌ N2-Formyl-N1-(5-phospho-D-ribosyl)glycinamide + H+ + 5,6,7,8-Tetrahydrofolate in the cytosol. Phosphoribosylglycinamide formyltransferase (EC 2.1.2.2), encoded by k141_109_10 or k141_169_114 or k141_233_2.
- ATP + N2-Formyl-N1-(5-phospho-D-ribosyl)glycinamide + L-Glutamine + H2O → ADP + 2-(Formamido)-N1-(5-phospho-D-ribosyl)acetamidine + L-Glutamate + 2 H+ + Phosphate in the cytosol. Phosphoribosylformylglycinamidine synthase (EC 6.3.5.3), encoded by k141_316_54.
- ATP + 2-(Formamido)-N1-(5-phospho-D-ribosyl)acetamidine → ADP + 5-amino-1-(5-phospho-D-ribosyl)imidazole + H+ + Phosphate in the cytosol. Phosphoribosylaminoimidazole synthase (EC 6.3.3.1), encoded by k141_109_11 or k141_233_2.
- 10-Formyltetrahydrofolate + 5-Amino-1-(5-Phospho-D-ribosyl)imidazole-4-carboxamide ⇌ 5-Formamido-1-(5-phospho-D-ribosyl)imidazole-4-carboxamide + 5,6,7,8-Tetrahydrofolate in the cytosol. Phosphoribosylaminoimidazolecarboxamide formyltransferase (EC 2.1.2.3), encoded by k141_233_1.
- H2O + IMP ⇌ 5-Formamido-1-(5-phospho-D-ribosyl)imidazole-4-carboxamide in the cytosol. IMP cyclohydrolase (EC 2.1.2.3, 3.5.4.10), encoded by k141_233_1.
- ATP + Formate + N1-(5-Phospho-D-ribosyl)glycinamide → ADP + N2-Formyl-N1-(5-phospho-D-ribosyl)glycinamide + H+ + Phosphate in the cytosol. GAR transformylase-T (EC 2.1.2.-), encoded by k141_109_10 or k141_169_114.
- (S)-Dihydroorotate + Menaquinone 8 → Menaquinol 8 + Orotate in the cytosol. Dihydroorotic acid (menaquinone-8), encoded by k141_130_53.
- (S)-Dihydroorotate + O2 → Hydrogen peroxide + Orotate in the cytosol. Dihydoorotic acid dehydrogenase  irreversible (EC 1.3.99.11), encoded by k141_130_53 or k141_238_66.
- H+ + Orotidine 5'-phosphate → CO2 + UMP in the cytosol. Orotidine-5'-phosphate decarboxylase (EC 4.1.1.23), encoded by k141_104_111 or k141_185_32.
- 5-amino-1-(5-phospho-D-ribosyl)imidazole-4-carboxylate + L-Aspartate + ATP → (S)-2-[5-Amino-1-(5-phospho-D-ribosyl)imidazole-4-carboxamido]succinate + ADP + H+ + Phosphate in the cytosol. Phosphoribosylaminoimidazolesuccinocarboxamide synthase (EC 6.3.2.6), encoded by k141_109_36.
- (S)-2-[5-Amino-1-(5-phospho-D-ribosyl)imidazole-4-carboxamido]succinate ⇌ 5-Amino-1-(5-Phospho-D-ribosyl)imidazole-4-carboxamide + Fumarate in the cytosol. Adenylosuccinate lyase (EC 4.3.2.2), encoded by k141_254_8.
- N6-(1,2-Dicarboxyethyl)-AMP ⇌ AMP + Fumarate in the cytosol. Adenylsuccinate lyase (EC 4.3.2.2), encoded by k141_254_8.
- (S)-Dihydroorotate + Fumarate → Orotate + Succinate in the cytosol. Fumarate dependent DHORD (EC 1.3.98.1), encoded by k141_130_53.
- ATP + Pseudouridine → ADP + H+ + Pseudouridine 5 phosphate in the cytosol. Pseudouridine kinase, encoded by k141_238_46.
- Alpha-D-Ribose 5-phosphate + Uracil ⇌ H2O + Pseudouridine 5 phosphate in the cytosol. YUMP synthetase, encoded by k141_238_47 or k141_258_83 or k141_99_174 or (k141_185_16 and k141_21_2 and k141_238_28).
- L-Aspartate + GTP + IMP → N6-(1,2-Dicarboxyethyl)-AMP + GDP + 2 H+ + Phosphate in the cytosol. Adenylosuccinate synthase (EC 6.3.4.4), encoded by k141_61_41.
- DATP + GMP ⇌ DADP + GDP in the cytosol. Guanylate kinase  GMPdATP (EC 2.7.4.8), encoded by k141_104_117.
- GMP + 2 H+ + NADPH → IMP + NADP+ + Ammonium in the cytosol. GMP reductase (EC 1.7.1.7), encoded by k141_99_220.
- H2O + IMP + NAD+ → H+ + NADH + Xanthosine 5'-phosphate in the cytosol. IMP dehydrogenase (EC 1.1.1.205), encoded by k141_316_2.
- ATP + Ammonium + Xanthosine 5'-phosphate → AMP + GMP + 2 H+ + Diphosphate in the cytosol. GMP synthase (EC 6.3.5.2), encoded by k141_316_1.
- ATP + L-Glutamine + H2O + Xanthosine 5'-phosphate → AMP + L-Glutamate + GMP + 2 H+ + Diphosphate in the cytosol. GMP synthase (EC 6.3.5.2), encoded by k141_316_1.

Genes: k141_254_8, k141_61_41, k141_233_1, k141_73_32, k141_73_33, k141_25_8, k141_61_115, k141_99_149, k141_61_114, k141_292_85, k141_130_53, k141_238_66, k141_254_100, k141_73_22, k141_99_38, k141_109_10, k141_169_114, k141_233_2, k141_104_117, k141_244_38, k141_99_220, k141_316_1, k141_316_2, k141_104_111, k141_185_32, k141_109_11, k141_109_36, k141_316_54, k141_238_46, k141_238_47, k141_258_83, k141_99_174, k141_185_16, k141_21_2, k141_238_28

Subsystem: Purine and Pyrimidine Biosynthesis